Pathway: Fatty acid biosynthesis - Burkholderia humptydooensis MSMB43
KEGG pathway bud00061
Organism: Burkholderia humptydooensis MSMB43 (Prokaryotes > Bacteria > Betaproteobacteria > Burkholderia)
Projected from a reference pathway through KEGG orthologs, so not all of it need apply to this organism.
Class: Metabolism > Lipid metabolism

Fatty acid biosynthesis, elongation (module M00083, complete in this genome):
Step 1: Acetyl-[acyl-carrier protein] + Malonyl-[acyl-carrier protein] => Acetoacetyl-[acp]. Acetyl-[acyl-carrier protein] + Malonyl-[acyl-carrier protein] <=> Acetoacetyl-[acp] + CO2 + Acyl-carrier protein (R04355, EC 2.3.1.179). Catalysed by 3-oxoacyl-[acyl-carrier-protein] synthase II: AQ610_06065.
Step 2: Acetoacetyl-[acp] <=> (3R)-3-Hydroxybutanoyl-[acyl-carrier protein]. (3R)-3-Hydroxybutanoyl-[acyl-carrier protein] + NADP+ <=> Acetoacetyl-[acp] + NADPH + H+ (R04533, EC 1.1.1.100). Catalysed by 3-oxoacyl-[acyl-carrier protein] reductase: fabG (AQ610_06055), AQ610_13335, fabG (AQ610_14065), AQ610_26335.
Step 3: (3R)-3-Hydroxybutanoyl-[acyl-carrier protein] <=> But-2-enoyl-[acyl-carrier protein]. (3R)-3-Hydroxybutanoyl-[acyl-carrier protein] <=> But-2-enoyl-[acyl-carrier protein] + H2O (R04428, EC 4.2.1.59). Catalysed by 3-hydroxyacyl-[acyl-carrier-protein] dehydratase: fabZ (AQ610_07470).
Step 4: But-2-enoyl-[acyl-carrier protein] <=> Butyryl-[acp]. Butyryl-[acp] + NAD+ <=> But-2-enoyl-[acyl-carrier protein] + NADH + H+ (R04429, EC 1.3.1.9). Catalysed by enoyl-[acyl-carrier protein] reductase I: AQ610_07170, AQ610_27100; enoyl-[acyl-carrier protein] reductase / trans-2-enoyl-CoA reductase (NAD+): AQ610_11270. Alternatively: Butyryl-[acp] + NADP+ <=> But-2-enoyl-[acyl-carrier protein] + NADPH + H+ (R04430, EC 1.3.1.10). Catalysed by enoyl-[acyl-carrier protein] reductase I: AQ610_07170, AQ610_27100.
Step 5: Butyryl-[acp] + Malonyl-[acyl-carrier protein] => 3-Oxohexanoyl-[acp]. Butyryl-[acp] + Malonyl-[acyl-carrier protein] <=> 3-Oxohexanoyl-[acp] + CO2 + Acyl-carrier protein (R04952, EC 2.3.1.179). Catalysed by 3-oxoacyl-[acyl-carrier-protein] synthase II: AQ610_06065.
Step 6: 3-Oxohexanoyl-[acp] <=> (3R)-3-Hydroxyhexanoyl-[acyl-carrier protein]. (3R)-3-Hydroxyhexanoyl-[acyl-carrier protein] + NADP+ <=> 3-Oxohexanoyl-[acp] + NADPH + H+ (R04953, EC 1.1.1.100). Catalysed by 3-oxoacyl-[acyl-carrier protein] reductase: fabG, AQ610_13335, AQ610_26335.
Step 7: (3R)-3-Hydroxyhexanoyl-[acyl-carrier protein] <=> trans-Hex-2-enoyl-[acp]. (3R)-3-Hydroxyhexanoyl-[acyl-carrier protein] <=> trans-Hex-2-enoyl-[acp] + H2O (R04954, EC 4.2.1.59). Catalysed by 3-hydroxyacyl-[acyl-carrier-protein] dehydratase: fabZ.
Step 8: trans-Hex-2-enoyl-[acp] <=> Hexanoyl-[acp]. Hexanoyl-[acp] + NAD+ <=> trans-Hex-2-enoyl-[acp] + NADH + H+ (R04955, EC 1.3.1.9). Catalysed by enoyl-[acyl-carrier protein] reductase I: AQ610_07170, AQ610_27100; enoyl-[acyl-carrier protein] reductase / trans-2-enoyl-CoA reductase (NAD+): AQ610_11270. Alternatively: Hexanoyl-[acp] + NADP+ <=> trans-Hex-2-enoyl-[acp] + NADPH + H+ (R04956, EC 1.3.1.10). Catalysed by enoyl-[acyl-carrier protein] reductase I: AQ610_07170, AQ610_27100.
Step 9: Hexanoyl-[acp] + Malonyl-[acyl-carrier protein] => 3-Oxooctanoyl-[acp]. Hexanoyl-[acp] + Malonyl-[acyl-carrier protein] <=> 3-Oxooctanoyl-[acp] + CO2 + Acyl-carrier protein (R04957, EC 2.3.1.179). Catalysed by 3-oxoacyl-[acyl-carrier-protein] synthase II: AQ610_06065.
Step 10: 3-Oxooctanoyl-[acp] <=> (3R)-3-Hydroxyoctanoyl-[acyl-carrier protein]. (3R)-3-Hydroxyoctanoyl-[acyl-carrier protein] + NADP+ <=> 3-Oxooctanoyl-[acp] + NADPH + H+ (R04536, EC 1.1.1.100). Catalysed by 3-oxoacyl-[acyl-carrier protein] reductase: fabG, AQ610_13335, AQ610_26335.
Step 11: (3R)-3-Hydroxyoctanoyl-[acyl-carrier protein] <=> trans-Oct-2-enoyl-[acp]. (3R)-3-Hydroxyoctanoyl-[acyl-carrier protein] <=> trans-Oct-2-enoyl-[acp] + H2O (R04537, EC 4.2.1.59). Catalysed by 3-hydroxyacyl-[acyl-carrier-protein] dehydratase: fabZ.
Step 12: trans-Oct-2-enoyl-[acp] <=> Octanoyl-[acp]. Octanoyl-[acp] + NAD+ <=> trans-Oct-2-enoyl-[acp] + NADH + H+ (R04958, EC 1.3.1.9). Catalysed by enoyl-[acyl-carrier protein] reductase I: AQ610_07170, AQ610_27100; enoyl-[acyl-carrier protein] reductase / trans-2-enoyl-CoA reductase (NAD+): AQ610_11270. Alternatively: Octanoyl-[acp] + NADP+ <=> trans-Oct-2-enoyl-[acp] + NADPH + H+ (R04959, EC 1.3.1.10). Catalysed by enoyl-[acyl-carrier protein] reductase I: AQ610_07170, AQ610_27100.
Step 13: Octanoyl-[acp] + Malonyl-[acyl-carrier protein] => 3-Oxodecanoyl-[acp]. Octanoyl-[acp] + Malonyl-[acyl-carrier protein] <=> 3-Oxodecanoyl-[acp] + CO2 + Acyl-carrier protein (R04960, EC 2.3.1.179). Catalysed by 3-oxoacyl-[acyl-carrier-protein] synthase II: AQ610_06065.
Step 14: 3-Oxodecanoyl-[acp] <=> (3R)-3-Hydroxydecanoyl-[acyl-carrier protein]. (3R)-3-Hydroxydecanoyl-[acyl-carrier protein] + NADP+ <=> 3-Oxodecanoyl-[acp] + NADPH (R04534, EC 1.1.1.100). Catalysed by 3-oxoacyl-[acyl-carrier protein] reductase: fabG, AQ610_13335, AQ610_26335.
Step 15: (3R)-3-Hydroxydecanoyl-[acyl-carrier protein] <=> trans-Dec-2-enoyl-[acp]. (3R)-3-Hydroxydecanoyl-[acyl-carrier protein] <=> trans-Dec-2-enoyl-[acp] + H2O (R04535, EC 4.2.1.59). Catalysed by 3-hydroxyacyl-[acyl-carrier-protein] dehydratase: fabZ.
Step 16: trans-Dec-2-enoyl-[acp] <=> Decanoyl-[acp]. Decanoyl-[acp] + NAD+ <=> trans-Dec-2-enoyl-[acp] + NADH + H+ (R04961, EC 1.3.1.9). Catalysed by enoyl-[acyl-carrier protein] reductase I: AQ610_07170, AQ610_27100; enoyl-[acyl-carrier protein] reductase / trans-2-enoyl-CoA reductase (NAD+): AQ610_11270. Alternatively: Decanoyl-[acp] + NADP+ <=> trans-Dec-2-enoyl-[acp] + NADPH + H+ (R04962, EC 1.3.1.10). Catalysed by enoyl-[acyl-carrier protein] reductase I: AQ610_07170, AQ610_27100.
Step 17: Decanoyl-[acp] + Malonyl-[acyl-carrier protein] => 3-Oxododecanoyl-[acp]. Decanoyl-[acp] + Malonyl-[acyl-carrier protein] <=> 3-Oxododecanoyl-[acp] + CO2 + Acyl-carrier protein (R04963, EC 2.3.1.179). Catalysed by 3-oxoacyl-[acyl-carrier-protein] synthase II: AQ610_06065.
Step 18: 3-Oxododecanoyl-[acp] <=> (3R)-3-Hydroxydodecanoyl-[acyl-carrier protein]. (3R)-3-Hydroxydodecanoyl-[acyl-carrier protein] + NADP+ <=> 3-Oxododecanoyl-[acp] + NADPH + H+ (R04964, EC 1.1.1.100). Catalysed by 3-oxoacyl-[acyl-carrier protein] reductase: fabG, AQ610_13335, AQ610_26335.
Step 19: (3R)-3-Hydroxydodecanoyl-[acyl-carrier protein] <=> trans-Dodec-2-enoyl-[acp]. (3R)-3-Hydroxydodecanoyl-[acyl-carrier protein] <=> trans-Dodec-2-enoyl-[acp] + H2O (R04965, EC 4.2.1.59). Catalysed by 3-hydroxyacyl-[acyl-carrier-protein] dehydratase: fabZ.
Step 20: trans-Dodec-2-enoyl-[acp] <=> Dodecanoyl-[acyl-carrier protein]. Dodecanoyl-[acyl-carrier protein] + NAD+ <=> trans-Dodec-2-enoyl-[acp] + NADH + H+ (R04724, EC 1.3.1.9). Catalysed by enoyl-[acyl-carrier protein] reductase I: AQ610_07170, AQ610_27100; enoyl-[acyl-carrier protein] reductase / trans-2-enoyl-CoA reductase (NAD+): AQ610_11270. Alternatively: Dodecanoyl-[acyl-carrier protein] + NADP+ <=> trans-Dodec-2-enoyl-[acp] + NADPH + H+ (R04725, EC 1.3.1.10). Catalysed by enoyl-[acyl-carrier protein] reductase I: AQ610_07170, AQ610_27100.
Step 21: Dodecanoyl-[acyl-carrier protein] + Malonyl-[acyl-carrier protein] => 3-Oxotetradecanoyl-[acp]. Dodecanoyl-[acyl-carrier protein] + Malonyl-[acyl-carrier protein] <=> 3-Oxotetradecanoyl-[acp] + CO2 + Acyl-carrier protein (R04726, EC 2.3.1.179). Catalysed by 3-oxoacyl-[acyl-carrier-protein] synthase II: AQ610_06065.
Step 22: 3-Oxotetradecanoyl-[acp] <=> (3R)-3-Hydroxytetradecanoyl-[acyl-carrier protein]. (3R)-3-Hydroxytetradecanoyl-[acyl-carrier protein] + NADP+ <=> 3-Oxotetradecanoyl-[acp] + NADPH + H+ (R04566, EC 1.1.1.100). Catalysed by 3-oxoacyl-[acyl-carrier protein] reductase: fabG, AQ610_13335, AQ610_26335.
Step 23: (3R)-3-Hydroxytetradecanoyl-[acyl-carrier protein] <=> trans-Tetradec-2-enoyl-[acp]. (3R)-3-Hydroxytetradecanoyl-[acyl-carrier protein] <=> trans-Tetradec-2-enoyl-[acp] + H2O (R04568, EC 4.2.1.59). Catalysed by 3-hydroxyacyl-[acyl-carrier-protein] dehydratase: fabZ.
Step 24: trans-Tetradec-2-enoyl-[acp] <=> Tetradecanoyl-[acp]. Tetradecanoyl-[acp] + NAD+ <=> trans-Tetradec-2-enoyl-[acp] + NADH + H+ (R04966, EC 1.3.1.9). Catalysed by enoyl-[acyl-carrier protein] reductase I: AQ610_07170, AQ610_27100; enoyl-[acyl-carrier protein] reductase / trans-2-enoyl-CoA reductase (NAD+): AQ610_11270. Alternatively: Tetradecanoyl-[acp] + NADP+ <=> trans-Tetradec-2-enoyl-[acp] + NADPH + H+ (R04967, EC 1.3.1.10). Catalysed by enoyl-[acyl-carrier protein] reductase I: AQ610_07170, AQ610_27100.
Step 25: Tetradecanoyl-[acp] + Malonyl-[acyl-carrier protein] => 3-Oxohexadecanoyl-[acp]. Tetradecanoyl-[acp] + Malonyl-[acyl-carrier protein] <=> 3-Oxohexadecanoyl-[acp] + CO2 + Acyl-carrier protein (R04968, EC 2.3.1.179). Catalysed by 3-oxoacyl-[acyl-carrier-protein] synthase II: AQ610_06065.
Step 26: 3-Oxohexadecanoyl-[acp] <=> (3R)-3-Hydroxypalmitoyl-[acyl-carrier protein]. (3R)-3-Hydroxypalmitoyl-[acyl-carrier protein] + NADP+ <=> 3-Oxohexadecanoyl-[acp] + NADPH + H+ (R04543, EC 1.1.1.100). Catalysed by 3-oxoacyl-[acyl-carrier protein] reductase: fabG, AQ610_13335, AQ610_26335.
Step 27: (3R)-3-Hydroxypalmitoyl-[acyl-carrier protein] <=> trans-Hexadec-2-enoyl-[acp]. (3R)-3-Hydroxypalmitoyl-[acyl-carrier protein] <=> trans-Hexadec-2-enoyl-[acp] + H2O (R04544, EC 4.2.1.59). Catalysed by 3-hydroxyacyl-[acyl-carrier-protein] dehydratase: fabZ.
Step 28: trans-Hexadec-2-enoyl-[acp] <=> Hexadecanoyl-[acp]. Hexadecanoyl-[acp] + NAD+ <=> trans-Hexadec-2-enoyl-[acp] + NADH + H+ (R04969, EC 1.3.1.9). Catalysed by enoyl-[acyl-carrier protein] reductase I: AQ610_07170, AQ610_27100; enoyl-[acyl-carrier protein] reductase / trans-2-enoyl-CoA reductase (NAD+): AQ610_11270. Alternatively: Hexadecanoyl-[acp] + NADP+ <=> trans-Hexadec-2-enoyl-[acp] + NADPH + H+ (R04970, EC 1.3.1.10). Catalysed by enoyl-[acyl-carrier protein] reductase I: AQ610_07170, AQ610_27100.

Fatty acid biosynthesis, initiation (module M00082, complete in this genome):
Step 1: Acetyl-CoA <=> Malonyl-CoA. ATP + Acetyl-CoA + HCO3- <=> ADP + Orthophosphate + Malonyl-CoA (R00742, EC 6.4.1.2). Catalysed by acetyl-CoA carboxylase, biotin carboxylase subunit: AQ610_02990; acetyl-CoA carboxylase carboxyl transferase subunit alpha: AQ610_07085, AQ610_26990; acetyl-CoA carboxylase carboxyl transferase subunit beta: AQ610_22160; acetyl-CoA carboxylase biotin carboxyl carrier protein: AQ610_02995.
Step 2: Malonyl-CoA => Malonyl-[acyl-carrier protein]. Malonyl-CoA + Acyl-carrier protein <=> CoA + Malonyl-[acyl-carrier protein] (R01626, EC 2.3.1.39). Catalysed by [acyl-carrier-protein] S-malonyltransferase: AQ610_06050, AQ610_11885.
Step 3: From the substrate of step 1: Acetyl-CoA => Acetyl-[acyl-carrier protein]. Reaction R01624. No gene is listed for this step.
Step 4: Acetyl-[acyl-carrier protein] + Malonyl-[acyl-carrier protein] => Acetoacetyl-[acp]. Reaction R04355 (AQ610_06065), as in step 1 of module M00083.
- Alternative to steps 3-4: Acetyl-CoA + Malonyl-[acyl-carrier protein] => Acetoacetyl-[acp]. Acetyl-CoA + Malonyl-[acyl-carrier protein] <=> Acetoacetyl-[acp] + CoA + CO2 (R10707, EC 2.3.1.180). Catalysed by 3-oxoacyl-[acyl-carrier-protein] synthase III: AQ610_06045, AQ610_21730.

Further reactions:
- Hexadecanoic acid => Palmitoyl-CoA. ATP + Hexadecanoic acid + CoA <=> AMP + Palmitoyl-CoA + Diphosphate (R01280, EC 6.2.1.3). Catalysed by long-chain-fatty-acid---CoA ligase: AQ610_02580, AQ610_10595, AQ610_12700, AQ610_14790, AQ610_30730.
- Acyl-[acyl-carrier protein] + Malonyl-[acyl-carrier protein] => 3-Oxoacyl-[acyl-carrier protein]. Acyl-[acyl-carrier protein] + Malonyl-[acyl-carrier protein] <=> 3-Oxoacyl-[acyl-carrier protein] + CO2 + Acyl-carrier protein (R02768, EC 2.3.1.179). Catalysed by 3-oxoacyl-[acyl-carrier-protein] synthase II: AQ610_06065.
- 3-Oxoacyl-[acyl-carrier protein] <=> (3R)-3-Hydroxyacyl-[acyl-carrier protein]. (3R)-3-Hydroxyacyl-[acyl-carrier protein] + NADP+ <=> 3-Oxoacyl-[acyl-carrier protein] + NADPH + H+ (R02767, EC 1.1.1.100). Catalysed by 3-oxoacyl-[acyl-carrier protein] reductase: fabG, AQ610_13335, AQ610_26335.
- (3R)-3-Hydroxyacyl-[acyl-carrier protein] <=> trans-2,3-Dehydroacyl-[acyl-carrier protein]. (3R)-3-Hydroxyacyl-[acyl-carrier protein] <=> trans-2,3-Dehydroacyl-[acyl-carrier protein] + H2O (R10208, EC 4.2.1.59). Catalysed by 3-hydroxyacyl-[acyl-carrier-protein] dehydratase: fabZ.
- trans-2,3-Dehydroacyl-[acyl-carrier protein] <=> Acyl-[acyl-carrier protein]. Acyl-[acyl-carrier protein] + NAD+ <=> trans-2,3-Dehydroacyl-[acyl-carrier protein] + NADH + H+ (R01403, EC 1.3.1.9). Catalysed by enoyl-[acyl-carrier protein] reductase I: AQ610_07170, AQ610_27100; enoyl-[acyl-carrier protein] reductase / trans-2-enoyl-CoA reductase (NAD+): AQ610_11270.
- trans-2,3-Dehydroacyl-[acyl-carrier protein] <=> Acyl-[acyl-carrier protein]. Acyl-[acyl-carrier protein] + NADP+ <=> trans-2,3-Dehydroacyl-[acyl-carrier protein] + NADPH + H+ (R01404, EC 1.3.1.10). Catalysed by enoyl-[acyl-carrier protein] reductase I: AQ610_07170, AQ610_27100.
- Hexadecanoyl-[acp] + Malonyl-[acyl-carrier protein] => 3-Oxostearoyl-[acp]. Hexadecanoyl-[acp] + Malonyl-[acyl-carrier protein] <=> 3-Oxostearoyl-[acp] + Acyl-carrier protein + CO2 (R07762, EC 2.3.1.179). Catalysed by 3-oxoacyl-[acyl-carrier-protein] synthase II: AQ610_06065.
- 3-Oxostearoyl-[acp] <=> (3R)-3-Hydroxyoctadecanoyl-[acyl-carrier protein]. 3-Oxostearoyl-[acp] + NADPH + H+ <=> (3R)-3-Hydroxyoctadecanoyl-[acyl-carrier protein] + NADP+ (R07763, EC 1.1.1.100). Catalysed by 3-oxoacyl-[acyl-carrier protein] reductase: fabG, AQ610_13335, AQ610_26335.
- (3R)-3-Hydroxyoctadecanoyl-[acyl-carrier protein] <=> (2E)-Octadecenoyl-[acp]. (3R)-3-Hydroxyoctadecanoyl-[acyl-carrier protein] <=> (2E)-Octadecenoyl-[acp] + H2O (R07764, EC 2.3.1.-, 4.2.1.-). Catalysed by 3-hydroxyacyl-[acyl-carrier-protein] dehydratase: fabZ.
- (2E)-Octadecenoyl-[acp] <=> Octadecanoyl-[acyl-carrier protein]. (2E)-Octadecenoyl-[acp] + NADH + H+ <=> Octadecanoyl-[acyl-carrier protein] + NAD+ (R07765, EC 1.3.1.9). Catalysed by enoyl-[acyl-carrier protein] reductase I: AQ610_07170, AQ610_27100.
- Long-chain fatty acid => Long-chain acyl-CoA. ATP + Long-chain fatty acid + CoA <=> AMP + Diphosphate + Long-chain acyl-CoA (R00390, EC 6.2.1.3). Catalysed by long-chain-fatty-acid---CoA ligase: AQ610_02580, AQ610_10595, AQ610_12700, AQ610_14790, AQ610_30730.

Other genes on the map:
- AQ610_06060: acyl carrier protein [K02078]
- AQ610_23210: BapB protein [K02078]

Modules complete in this genome:
- beta-Oxidation, acyl-CoA synthesis (M00086)
- Fatty acid biosynthesis, initiation (M00082)
- Fatty acid biosynthesis, elongation (M00083)
